Pentose and glucuronate interconversions in Saccharomyces cerevisiae S288C
Subsystem of ecYeastGEM_HiT (SysBioChalmers/workshops), a genome-scale metabolic model of Saccharomyces cerevisiae S288C. It holds 36 reactions and 13 genes.

reaction | equation | compartment | EC | gene rule | PMID
alcohol dehydrogenase (glycerol, NADP) (arm) | D-glyceraldehyde + H+ + NADPH → pmet_r_0164 | cytoplasm | - | YPR1 or GRE3 | -
alcohol dehydrogenase (glycerol, NADP) (No1) | pmet_r_0164 + 2.3641e-06 prot_Q12458 → glycerol + NADP(+) | cytoplasm | - | YPR1 | -
alcohol dehydrogenase (glycerol, NADP) (No2) | pmet_r_0164 + 0.00050505 prot_P38715 → glycerol + NADP(+) | cytoplasm | - | GRE3 | -
aldehyde dehydrogenase (2-methylbutanol, NADP) (arm) | 2-methylbutanal + H+ + NADPH → pmet_r_0168 | cytoplasm | - | ADH7 or YPR1 or ADH6 | -
aldehyde dehydrogenase (2-methylbutanol, NADP) (No1) | pmet_r_0168 + 4.2735e-05 prot_P25377 → 2-methylbutanol + NADP(+) | cytoplasm | - | ADH7 | -
aldehyde dehydrogenase (2-methylbutanol, NADP) (No2) | 2.3641e-06 prot_Q12458 + pmet_r_0168 → 2-methylbutanol + NADP(+) | cytoplasm | - | YPR1 | -
aldehyde dehydrogenase (2-methylbutanol, NADP) (No3) | pmet_r_0168 + 3.0864e-07 prot_Q04894 → 2-methylbutanol + NADP(+) | cytoplasm | - | ADH6 | -
aldehyde dehydrogenase (2-phenylethanol, NADP) (arm) | H+ + NADPH + phenylacetaldehyde → pmet_r_0171 | cytoplasm | - | ADH7 or ADH6 | -
aldehyde dehydrogenase (2-phenylethanol, NADP) (No1) | 4.2735e-05 prot_P25377 + pmet_r_0171 → 2-phenylethanol + NADP(+) | cytoplasm | - | ADH7 | -
aldehyde dehydrogenase (2-phenylethanol, NADP) (No2) | 3.0864e-07 prot_Q04894 + pmet_r_0171 → 2-phenylethanol + NADP(+) | cytoplasm | - | ADH6 | -
aldehyde dehydrogenase (isoamyl alcohol, NADP) (arm) | 3-methylbutanal + H+ + NADPH → pmet_r_0181 | cytoplasm | - | ADH7 or ADH6 | -
aldehyde dehydrogenase (isoamyl alcohol, NADP) (No1) | 2.8993e-08 prot_P25377 + pmet_r_0181 → isoamylol + NADP(+) | cytoplasm | - | ADH7 | -
aldehyde dehydrogenase (isoamyl alcohol, NADP) (No2) | 3.0864e-07 prot_Q04894 + pmet_r_0181 → isoamylol + NADP(+) | cytoplasm | - | ADH6 | -
aldehyde dehydrogenase (isobutyl alcohol, NADP) (arm) | H+ + isobutyraldehyde + NADPH → pmet_r_0184 | cytoplasm | - | ADH7 or ADH6 | -
aldehyde dehydrogenase (isobutyl alcohol, NADP) (No1) | 4.2735e-05 prot_P25377 + pmet_r_0184 → isobutanol + NADP(+) | cytoplasm | - | ADH7 | -
aldehyde dehydrogenase (isobutyl alcohol, NADP) (No2) | 3.0864e-07 prot_Q04894 + pmet_r_0184 → isobutanol + NADP(+) | cytoplasm | - | ADH6 | -
arabinose reductase (No1) | H+ + L-arabinose + NADPH + 1.0443e-06 prot_P38715 → L-arabinitol + NADP(+) | cytoplasm | - | GRE3 | -
D-sorbitol dehydrogenase (D-fructose producing) (arm) | D-glucitol + NAD → pmet_r_0323 | cytoplasm | - | SOR2 or SOR1 | -
D-sorbitol dehydrogenase (D-fructose producing) (No1) | pmet_r_0323 + 1.7253e-06 prot_Q07786 → D-fructose + H+ + NADH | cytoplasm | - | SOR2 | -
D-sorbitol dehydrogenase (D-fructose producing) (No2) | pmet_r_0323 + 1.7253e-06 prot_P35497 → D-fructose + H+ + NADH | cytoplasm | - | SOR1 | -
endopolygalacturonase (No1) | H2O [extracellular] + pectin [extracellular] + 4.5687e-05 prot_P47180 [cytoplasm] → D-galacturonate [extracellular] | several | - | PGU1 | -
L-lactaldehyde:NADP+ 1-oxidoreductase (arm) | H+ + methylglyoxal + NADPH → pmet_r_0688 | cytoplasm | - | GRE3 or GRE2 | -
L-lactaldehyde:NADP+ 1-oxidoreductase (No1) | 1.0443e-06 prot_P38715 + pmet_r_0688 → (S)-lactaldehyde + NADP(+) | cytoplasm | - | GRE3 | -
L-lactaldehyde:NADP+ 1-oxidoreductase (No2) | pmet_r_0688 + 7.5689e-05 prot_Q12068 → (S)-lactaldehyde + NADP(+) | cytoplasm | - | GRE2 | -
L-sorbitol dehydrogenase (L-sorbose-producing) (No1) | L-glucitol + NAD + 1.7253e-06 prot_P35497 → H+ + L-sorbose + NADH | cytoplasm | - | SOR1 | -
xylose reductase (No1) | D-xylose + H+ + NADPH + 0.00098155 prot_P38715 → NADP(+) + xylitol | cytoplasm | - | GRE3 | -
xylitol dehydrogenase (D-xyulose-forming) (No1) | NAD + xylitol + 1.634e-06 prot_Q07993 → D-xylulose + H+ + NADH | cytoplasm | - | XYL2 | -
xylulokinase (No1) | ATP + D-xylulose + 0.00043403 prot_P42826 → ADP + D-xylulose 5-phosphate + H+ | cytoplasm | - | XKS1 | -
ribulose 5-phosphate 3-epimerase (reversible) (No1) | D-xylulose 5-phosphate + 2.4474e-06 prot_P46969 → D-ribulose 5-phosphate | cytoplasm | - | RPE1 | -
ribulose 5-phosphate 3-epimerase (No1) | D-ribulose 5-phosphate + 2.4474e-06 prot_P46969 → D-xylulose 5-phosphate | cytoplasm | - | RPE1 | -
UTP-glucose-1-phosphate uridylyltransferase (arm) | D-glucose 1-phosphate + H+ + UTP → pmet_r_1084 | cytoplasm | - | YHL012W or UGP1 | -
UTP-glucose-1-phosphate uridylyltransferase (No1) | pmet_r_1084 + 2.9728e-06 prot_P38709 → diphosphate + UDP-D-glucose | cytoplasm | - | YHL012W | -
UTP-glucose-1-phosphate uridylyltransferase (reversible) (arm) | diphosphate + UDP-D-glucose → pmet_r_1084_REV | cytoplasm | - | YHL012W or UGP1 | -
UTP-glucose-1-phosphate uridylyltransferase (reversible) (No1) | 4.3745e-05 prot_P38709 + pmet_r_1084_REV → D-glucose 1-phosphate + H+ + UTP | cytoplasm | - | YHL012W | -
UTP-glucose-1-phosphate uridylyltransferase (reversible) (No2) | 1.0288e-05 prot_P32861 + pmet_r_1084_REV → D-glucose 1-phosphate + H+ + UTP | cytoplasm | - | UGP1 | -
UTP-glucose-1-phosphate uridylyltransferase (No2) | pmet_r_1084 + 1.0288e-05 prot_P32861 → diphosphate + UDP-D-glucose | cytoplasm | - | UGP1 | -

Genes: YPR1, GRE3, ADH7, ADH6, SOR2, SOR1, PGU1, GRE2, RPE1, YHL012W, UGP1, XYL2, XKS1